E. coli iJR904 (bioasp/meneco-pp): Histidine metabolism
Organism: an organism or community that the file does not name
6 reactions.
The model file names no subsystems; reactions are grouped by the subsystem or pathway that their identifiers have in BiGG, VMH, KEGG or MetaCyc, so a group may be only a fragment of its pathway.

- gln-L + 5-[(5-phospho-1-deoxyribulos-1-ylamino)methylideneamino]-1-(5-phosphoribosyl)imidazole-4-carboxamide -> H+ + glu-L + D-erythro-1-(Imidazol-4-yl)glycerol 3-phosphate + 5-Amino-1-(5-Phospho-D-ribosyl)imidazole-4-carboxamide in the cytosol. Imidazole-glycerol-3-phosphate synthase (EC 2.4.2.-, 4.1.3.-, 4.3.2.), no gene assigned.
- D-erythro-1-(Imidazol-4-yl)glycerol 3-phosphate -> 3-(Imidazol-4-yl)-2-oxopropyl phosphate + H2O in the cytosol. Imidazoleglycerol-phosphate dehydratase (EC 4.2.1.19), no gene assigned.
- glu-L + 3-(Imidazol-4-yl)-2-oxopropyl phosphate -> 2-Oxoglutarate + L-Histidinol phosphate in the cytosol. Histidinol-phosphate transaminase (EC 2.6.1.9), no gene assigned.
- H2O + L-Histidinol phosphate -> Phosphate + L-Histidinol in the cytosol. Histidinol-phosphatase (EC 3.1.3.15), no gene assigned.
- H2O + L-Histidinol + 2 NAD+ -> 3 H+ + his-L + 2 NADH in the cytosol. Histidinol dehydrogenase (EC 1.1.1.23), no gene assigned.
- H2O + 1-(5-Phosphoribosyl)-AMP -> 1-(5-Phosphoribosyl)-5-[(5-phosphoribosylamino)methylideneamino]imidazole-4-carboxamide in the cytosol. Phosphoribosyl-AMP cyclohydrolase (EC 3.5.4.19), no gene assigned.